Carbon fixation in photosynthetic organisms in [Eubacterium] sp. 36 13 & CAG:86 & RUG185 (metagenomic species pangenome msp_0227)
Subsystem of Gut microbiome atlas model msp_0227, a genome-scale metabolic model of [Eubacterium] sp. 36 13 & CAG:86 & RUG185 (metagenomic species pangenome msp_0227). It holds 3 reactions.
The model file names no subsystems; reactions are grouped by the subsystem or pathway that their identifiers have in BiGG, VMH, KEGG or MetaCyc, so a group may be only a fragment of its pathway.

1. D-Fructose-6-phosphate D-erythrose-4-phosphate-lyase (rxn00548), EC 4.1.2.9, 4.1.2.22
   Phosphate + H+ + D-fructose-6-phosphate → H2O + Acetylphosphate + D-Erythrose4-phosphate  (cytosol)

2. D-Fructose 6-phosphate:D-glyceraldehyde-3-phosphate glycolaldehyde (rxn00785), EC 2.2.1.1
   D-fructose-6-phosphate + Glyceraldehyde3-phosphate ⇌ D-Xylulose5-phosphate + D-Erythrose4-phosphate  (cytosol)

3. Sedoheptulose 1,7-bisphosphate D-glyceraldehyde-3-phosphate-lyase (rxn01334), EC 4.1.2.13
   Sedoheptulose 1,7-bisphosphate ⇌ Glycerone-phosphate + D-Erythrose4-phosphate  (cytosol)